One subsystem of Roseburia_intestinalis_M50/1_SEED_model (LuisSoares/MMinte), a genome-scale metabolic model of Roseburia intestinalis M50/1: 12 reactions and 15 genes.
The model file names no subsystems; reactions are grouped by the subsystem or pathway that their identifiers have in BiGG, VMH, KEGG or MetaCyc, so a group may be only a fragment of its pathway.

- NADP + 5-Methyltetrahydrofolate ⇌ NADPH + H+ + 5-10-Methylenetetrahydrofolate in the cytosol_0. 5-methyltetrahydrofolate:NADP+ oxidoreductase (EC 1.5.1.20), encoded by fig|657315.3.peg.1984 or fig|657315.3.peg.3839.
- NADP + 5-10-Methylenetetrahydrofolate ⇌ NADPH + 5-10-Methenyltetrahydrofolate in the cytosol_0. 5,10-methylenetetrahydrofolate:NADP+ oxidoreductase (EC 1.5.1.5), encoded by fig|657315.3.peg.864 and (fig|657315.3.peg.864 or RefSeq.657315.3.FP929049.CDS.3655080.3655943.rev).
- H2O + 5-10-Methenyltetrahydrofolate ⇌ H+ + 10-Formyltetrahydrofolate in the cytosol_0. 5,10-Methenyltetrahydrofolate 5-hydrolase(decyclizing) (EC 3.5.4.9), encoded by fig|657315.3.peg.3387 or (fig|657315.3.peg.864 and (fig|657315.3.peg.864 or RefSeq.657315.3.FP929049.CDS.3655080.3655943.rev)).
- ATP + Formate + Tetrahydrofolate ⇌ ADP + Phosphate + 10-Formyltetrahydrofolate in the cytosol_0. Formate:tetrahydrofolate ligase (ADP-forming) (EC 6.3.4.3), encoded by fig|657315.3.peg.3387.
- NH3 + 5-10-Methenyltetrahydrofolate → 2 H+ + 5-Formiminotetrahydrofolate in the cytosol_0. 5-Formiminotetrahydrofolate ammonia-lyase (cyclizing) (EC 4.3.1.4), encoded by fig|657315.3.peg.865 or RefSeq.657315.3.FP929049.CDS.3656036.3656683.rev.
- 2 H+ + Tetrahydrofolate + N-Formyl-GAR ⇌ H2O + 5-10-Methenyltetrahydrofolate + GAR in the cytosol_0. rxn03005 (EC 2.1.2.2), encoded by fig|657315.3.peg.819.
- H2O + 5-10-Methenyltetrahydrofolate ⇌ H+ + 5-Formyltetrahydrofolate in the cytosol_0. S Aminomethyldihydrolipoylprotein 6S tetrahydrofolate aminomethyltransferase ammonia forming (EC 2.1.2.10), encoded by fig|657315.3.peg.819.
- L-Glutamate + 5-Formyltetrahydrofolate ⇌ H+ + Tetrahydrofolate + N-Formyl-L-glutamate in the cytosol_0. 5-Formyltetrahydrofolate:L-glutamate N-formiminotransferase (EC 2.1.2.5), encoded by RefSeq.657315.3.FP929049.CDS.2818271.2819206.rev or RefSeq.657315.3.FP929049.CDS.729174.730061.fwd or fig|657315.3.peg.3925 or fig|657315.3.peg.1826.
- NADP + Tetrahydrofolate ⇌ NADPH + H+ + Dihydrofolate in the cytosol_0. 5,6,7,8-Tetrahydrofolate:NADP+ oxidoreductase (EC 1.5.1.3), encoded by fig|657315.3.peg.759 or RefSeq.657315.3.FP929049.CDS.3543676.3544170.fwd.
- NADP + Dihydrofolate ⇌ NADPH + H+ + Folate in the cytosol_0. Dihydrofolate:NADP+ oxidoreductase (EC 1.5.1.3), encoded by fig|657315.3.peg.759 or RefSeq.657315.3.FP929049.CDS.3543676.3544170.fwd.
- ATP + 5-Formyltetrahydrofolate → ADP + Phosphate + 5-10-Methenyltetrahydrofolate in the cytosol_0. 5-Formyltetrahydrofolate cyclo-ligase (ADP-forming) (EC 6.3.3.2), encoded by fig|657315.3.peg.3549.
- NAD + 5-Methyltetrahydrofolate ⇌ NADH + H+ + 5-10-Methylenetetrahydrofolate in the cytosol_0. 5-methyltetrahydrofolate:NAD+ oxidoreductase (EC 1.5.1.20), encoded by fig|657315.3.peg.1984 or fig|657315.3.peg.3839.

Subsystem: One carbon pool by folate